Organism: Saccharomyces cerevisiae S288C
Source: YMDB

## Proteins
Probable 1-acyl-sn-glycerol-3-phosphate acyltransferase (SLC1, YDL052C, P33333); Glycerol-3-phosphate O-acyltransferase 1 (GPT1, YBL011W, P32784); Glycerol-3-phosphate O-acyltransferase 2 (GPT2, YKR067W, P36148); Lysophospholipid acyltransferase (ALE1, YOR175C, Q08548); CDP-diacylglycerol--glycerol-3-phosphate 3-phosphatidyltransferase (PGS1, YCL004W, P25578); Phosphatidate cytidylyltransferase (CDS1, YBR029C, P38221); Cardiolipin synthase (CRD1, YDL142C, Q07560); Lipase 5 (TGL5, YOR081C, Q12043); Lipase 4 (TGL4, YKR089C, P36165); Phosphatidylglycerophosphatase GEP4, mitochondrial (GEP4, YHR100C, P38812); Taz1p (N1NWI7); Cld1p (N1P9W4); Mitochondrial distribution and morphology protein 35 (MDM35, YKL053C-A, O60200); Mitochondrial distribution and morphology protein 10 (MDM10, YAL010C, P18409); Maintenance of mitochondrial morphology protein 1 (MMM1, YLL006W, P41800); Mitochondrial distribution and morphology protein 34 (MDM34, YGL219C, P53083); Phosphatidate cytidylyltransferase, mitochondrial (TAM41, YGR046W, P53230); Protein UPS1, mitochondrial (UPS1, YLR193C, Q05776); Lysophosphatidic acid:oleoyl-CoA acyltransferase 1 (LOA1, YPR139C, Q06508); Mitochondrial distribution and morphology protein 12 (MDM12, YOL009C, Q92328)

## Metabolites
Coenzyme A; Glycerol 3-phosphate; Pyrophosphate; LPA(16:0/0:0); Cytidine triphosphate; Palmityl-CoA; Dihydroxyacetone phosphate; Cytidine monophosphate; NADPH; NADP; hexadec-2-enoyl-CoA; palmitoyl-CoA; hydron; water; phosphate; PA(16:0/16:1(9Z)); CL(10:0/15:0/15:1(9Z)/20:1(11Z)); 1-MLCL(0:0/10:0/15:0/15:1(9Z)); 2-MLCL(10:0/15:0/15:1(9Z)/0:0); CDP-DG(10:0/15:0); CDP-DG(15:1(9Z)/20:1(11Z)); PA(10:0/15:0); PGP(16:0/16:0); PG(16:0/16:0); Glycerone phosphate

## Reactions of these enzymes among the pathway's metabolites
1. PA(10:0/15:0) + Hydrogen Ion + Cytidine triphosphate => Pyrophosphate + CDP-DG(10:0/15:0); enzyme: Phosphatidate cytidylyltransferase (CDS1), Phosphatidate cytidylyltransferase, mitochondrial (TAM41)
2. CDP-DG(10:0/15:0) + Glycerol 3-phosphate => PGP(16:0/16:0) + Hydrogen Ion + Cytidine monophosphate; enzyme: CDP-diacylglycerol--glycerol-3-phosphate 3-phosphatidyltransferase (PGS1)
3. PGP(16:0/16:0) + water => phosphate + PG(16:0/16:0); enzyme: Phosphatidylglycerophosphatase GEP4, mitochondrial (GEP4)
4. PG(16:0/16:0) + CDP-DG(15:1(9Z)/20:1(11Z)) => Cytidine monophosphate + Hydrogen Ion + CL(10:0/15:0/15:1(9Z)/20:1(11Z)); enzyme: Cardiolipin synthase (CRD1)
5. CL(10:0/15:0/15:1(9Z)/20:1(11Z)) => 1-MLCL(0:0/10:0/15:0/15:1(9Z)); enzyme: Cld1p (N1P9W4)
6. 2-MLCL(10:0/15:0/15:1(9Z)/0:0) => CL(10:0/15:0/15:1(9Z)/20:1(11Z)); enzyme: Taz1p (N1NWI7)

Pathway: Cardiolipin Biosynthesis CL(10:0/15:0/15:1(9Z)/20:1(11Z)) (PW004787)